Generated from BioCyc Pathway/Genome Database (SystemsBioinformatics/pub-data): guadinomine B biosynthesis
Organism: an organism or community that the file does not name
10 reactions.

1. L-Arginine:glycine amidinotransferase, EC 2.1.4.1
   glycine + L-arginine → guanidinoacetate + L-ornithine  (CCO-CYTOSOL)
   Note: BIOCYC: GLYCINE-AMIDINOTRANSFERASE-RXN

2. RXN-16900, EC 2.3.1.-
   an aminomalonyl-[L-seryl-carrier protein] + guanidinoacetate + 2 a malonyl-[acp] + 8 NADPH + L-glutamate + 11 H+ → (2S,3S,7R)-2-amino-3-amino-7-hydroxy-8-(2-iminoimidazolidin-4-yl)octanoyl-[GdnH polyketide synthase] + a holo-[L-seryl-carrier protein] + a soluble [acyl-carrier protein] + 8 NADP+ + 2-oxoglutarate + CO2 + 6 H2O  (CCO-CYTOSOL)
   Note: BIOCYC: RXN-16900

3. RXN-16913
   (2S,3S,7R)-2-amino-3-amino-7-hydroxy-8-(2-iminoimidazolidin-4-yl)octanoyl-[GdnH polyketide synthase] + H2O → a [GdnH polyketide synthase/acyl-carrier protein] + (2S,3S,7R)-2-amino-3-amino-7-hydroxy-8-(2-iminoimidazolidin-4-yl)octanoate + H+  (CCO-CYTOSOL)
   Note: BIOCYC: RXN-16913

4. RXN-16912, EC 2.1.3.-
   (2S,3S,7R)-2-amino-3-amino-7-hydroxy-8-(2-iminoimidazolidin-4-yl)octanoate + carbamoyl phosphate → (2S,3S,7R)-2,3-diamino-8-(1-carbamoyl-2-iminoimidazolidin-4-yl)-7-hydroxyoctanoate + phosphate  (CCO-CYTOSOL)
   Note: BIOCYC: RXN-16912

5. RXN-16901
   L-alanyl-L-valine + (2S,3S,7R)-2,3-diamino-8-(1-carbamoyl-2-iminoimidazolidin-4-yl)-7-hydroxyoctanoate → 6-dehydroguadinomine B + H+ + H2O  (CCO-CYTOSOL)
   Note: BIOCYC: RXN-16901

6. GdnI, EC 1.14.11.-
   6-dehydroguadinomine B + oxygen + 2-oxoglutarate → guadinomine B + succinate + CO2  (CCO-CYTOSOL)
   Note: BIOCYC: RXN-16902

7. RXN-16905
   a holo-[L-seryl-carrier protein] + (L-seryl)adenylate → an L-seryl-[L-seryl-carrier protein] + AMP + H+  (CCO-CYTOSOL)
   Note: BIOCYC: RXN-16905

8. RXN-16907, EC 1.1.1.-
   an L-seryl-[L-seryl-carrier protein] + NAD+ → a 2-aminomalonyl semialdehyde-[L-seryl-carrier protein] + NADH + H+  (CCO-CYTOSOL)
   Note: BIOCYC: RXN-16907

9. RXN-16908, EC 1.2.98.-
   a 2-aminomalonyl semialdehyde-[L-seryl-carrier protein] + FAD + H2O → an aminomalonyl-[L-seryl-carrier protein] + FADH2  (CCO-CYTOSOL)
   Note: BIOCYC: RXN-16908

10. RXN-16906, EC 6.2.1.-
   a holo-[L-seryl-carrier protein] + L-serine + ATP → an L-seryl-[L-seryl-carrier protein] + AMP + diphosphate  (CCO-CYTOSOL)
   Note: BIOCYC: RXN-16906